mupirocin biosynthesis in an organism or community that the file does not name
Subsystem of GCA_010120595.1 (dienerlab/2026_strain_course), a genome-scale metabolic model of an organism or community that the file does not name. It holds 3 reactions and 3 genes.

reaction | equation | compartment | EC | gene rule | PMID
rxn05465_c0: Malonyl-CoA:[acyl-carrier-protein] S-malonyltransferase | Malonyl-CoA + ACP -> CoA + Malonyl-acyl-carrierprotein- | cytosol | 2.3.1.39 | CP038020_1_1781 or CP038020_1_849 or CP038020_1_850 | -
rxn08861_c0: malonyl-[acyl-carrier-protein] carboxy-lyase | H+ + Malonyl-acyl-carrierprotein- -> CO2 + Acetyl-ACP | cytosol | 2.3.1.-, 2.3.1.41, 4.1.1.- | - | -
rxn11409_c0: dTDP-4-amino-4,6-dideoxy-D-glucose acetyltransferase | Acetyl-CoA + dTDP-4-amino-4,6-dideoxy-D-galactose -> H+ + CoA + dTDP-4-acetamido-4,6-dideoxy-D-galactose | cytosol | 2.3.1.39 | CP038020_1_849 | -

Genes: CP038020_1_1781, CP038020_1_849, CP038020_1_850